One subsystem of ecModel (SysBioChalmers/EnzymeConstrained_humanModels), a genome-scale metabolic model of Homo sapiens: 57 reactions and 16 genes.

1. HMR_1896
   ATP [cytosol] + bilirubin-bisglucuronoside [cytosol] + H2O [cytosol] => ADP [cytosol] + bilirubin-bisglucuronoside [extracellular] + H+ [cytosol] + Pi [cytosol]
   Genes: ABCC2 or ABCC1 or ABCC3

2. (No1)
   H2O [cytosol] + sulfoglycolithocholate [cytosol] + 4.2867e-05 prot_P08842 [extracellular] => glycolithocholate [cytosol] + H+ [cytosol] + sulfate [cytosol]
   Genes: STS

3. HMR_1853
   ATP [cytosol] + chenodiol [cytosol] + H2O [cytosol] => ADP [cytosol] + chenodiol [extracellular] + H+ [cytosol] + Pi [cytosol]
   Genes: ABCC2 or ABCC1

4. HMR_1864
   chenodiol [extracellular] + 2 Na+ [extracellular] => chenodiol [cytosol] + 2 Na+ [cytosol]
   Genes: SLC10A1 or SLC10A2

5. (reversible)
   chenodiol [cytosol] + glutathionyl-leukotriene C4 [extracellular] + HCO3- [extracellular] => chenodiol [extracellular] + glutathionyl-leukotriene C4 [cytosol] + HCO3- [cytosol]
   Genes: SLC7A9 or SLCO1A2 or SLCO1B3

6. HMR_1886
   chenodiol [extracellular] + glutathionyl-leukotriene C4 [cytosol] + HCO3- [cytosol] => chenodiol [cytosol] + glutathionyl-leukotriene C4 [extracellular] + HCO3- [extracellular]
   Genes: SLC7A9 or SLCO1A2 or SLCO1B3

7. (reversible)
   chenodiol [cytosol] + HCO3- [extracellular] + S-glutathionyl-2-4-dinitrobenzene [extracellular] => chenodiol [extracellular] + HCO3- [cytosol] + S-glutathionyl-2-4-dinitrobenzene [cytosol]
   Genes: SLC7A9 or SLCO1A2 or SLCO1B3

8. HMR_1887
   chenodiol [extracellular] + HCO3- [cytosol] + S-glutathionyl-2-4-dinitrobenzene [cytosol] => chenodiol [cytosol] + HCO3- [extracellular] + S-glutathionyl-2-4-dinitrobenzene [extracellular]
   Genes: SLC7A9 or SLCO1A2 or SLCO1B3

9. (reversible)
   chenodiol [cytosol] + HCO3- [extracellular] + S-glutathionyl-ethacrynic acid [extracellular] => chenodiol [extracellular] + HCO3- [cytosol] + S-glutathionyl-ethacrynic acid [cytosol]
   Genes: SLC7A9 or SLCO1A2 or SLCO1B3

10. HMR_1888
   chenodiol [extracellular] + HCO3- [cytosol] + S-glutathionyl-ethacrynic acid [cytosol] => chenodiol [cytosol] + HCO3- [extracellular] + S-glutathionyl-ethacrynic acid [extracellular]
   Genes: SLC7A9 or SLCO1A2 or SLCO1B3

11. (reversible)
   cholate [cytosol] + GSH [extracellular] + HCO3- [extracellular] => cholate [extracellular] + GSH [cytosol] + HCO3- [cytosol]
   Genes: SLC7A9 or SLCO1A2 or SLCO1B3

12. HMR_1875
   cholate [extracellular] + GSH [cytosol] + HCO3- [cytosol] => cholate [cytosol] + GSH [extracellular] + HCO3- [extracellular]
   Genes: SLC7A9 or SLCO1A2 or SLCO1B3

13. (reversible)
   cholate [cytosol] + glutathionyl-leukotriene C4 [extracellular] + HCO3- [extracellular] => cholate [extracellular] + glutathionyl-leukotriene C4 [cytosol] + HCO3- [cytosol]
   Genes: SLC7A9 or SLCO1A2 or SLCO1B3

14. HMR_1880
   cholate [extracellular] + glutathionyl-leukotriene C4 [cytosol] + HCO3- [cytosol] => cholate [cytosol] + glutathionyl-leukotriene C4 [extracellular] + HCO3- [extracellular]
   Genes: SLC7A9 or SLCO1A2 or SLCO1B3

15. (reversible)
   cholate [cytosol] + HCO3- [extracellular] + S-glutathionyl-2-4-dinitrobenzene [extracellular] => cholate [extracellular] + HCO3- [cytosol] + S-glutathionyl-2-4-dinitrobenzene [cytosol]
   Genes: SLC7A9 or SLCO1A2 or SLCO1B3

16. HMR_1881
   cholate [extracellular] + HCO3- [cytosol] + S-glutathionyl-2-4-dinitrobenzene [cytosol] => cholate [cytosol] + HCO3- [extracellular] + S-glutathionyl-2-4-dinitrobenzene [extracellular]
   Genes: SLC7A9 or SLCO1A2 or SLCO1B3

17. (reversible)
   cholate [cytosol] + HCO3- [extracellular] + S-glutathionyl-ethacrynic acid [extracellular] => cholate [extracellular] + HCO3- [cytosol] + S-glutathionyl-ethacrynic acid [cytosol]
   Genes: SLC7A9 or SLCO1A2 or SLCO1B3

18. HMR_1882
   cholate [extracellular] + HCO3- [cytosol] + S-glutathionyl-ethacrynic acid [cytosol] => cholate [cytosol] + HCO3- [extracellular] + S-glutathionyl-ethacrynic acid [extracellular]
   Genes: SLC7A9 or SLCO1A2 or SLCO1B3

19. (reversible)
   glycocholate [cytosol] + GSH [extracellular] + HCO3- [extracellular] => glycocholate [extracellular] + GSH [cytosol] + HCO3- [cytosol]
   Genes: SLC7A9 or SLCO1A2 or SLCO1B3

20. HMR_1862
   glycocholate [extracellular] + Na+ [extracellular] => glycocholate [cytosol] + Na+ [cytosol]
   Genes: SLC10A1 or SLC10A2

21. HMR_1868
   ATP [cytosol] + glycocholate [cytosol] + H2O [cytosol] => ADP [cytosol] + glycocholate [extracellular] + H+ [cytosol] + Pi [cytosol]
   Genes: ABCB11 or ABCC3 or ABCC4 or SLC51A or SLC51B or ABCC11

22. HMR_1863
   glycocholate [extracellular] + 2 Na+ [extracellular] => glycocholate [cytosol] + 2 Na+ [cytosol]
   Genes: SLC10A1 or SLC10A2

23. (reversible)
   glutathionyl-leukotriene C4 [extracellular] + glycocholate [cytosol] + HCO3- [extracellular] => glutathionyl-leukotriene C4 [cytosol] + glycocholate [extracellular] + HCO3- [cytosol]
   Genes: SLC7A9 or SLCO1A2 or SLCO1B3

24. HMR_1883
   glutathionyl-leukotriene C4 [cytosol] + glycocholate [extracellular] + HCO3- [cytosol] => glutathionyl-leukotriene C4 [extracellular] + glycocholate [cytosol] + HCO3- [extracellular]
   Genes: SLC7A9 or SLCO1A2 or SLCO1B3

25. (reversible)
   glutathionyl-leukotriene C4 [extracellular] + HCO3- [extracellular] + taurocholate [cytosol] => glutathionyl-leukotriene C4 [cytosol] + HCO3- [cytosol] + taurocholate [extracellular]
   Genes: SLC7A9 or SLCO1A2 or SLCO1B3

26. HMR_1889
   glutathionyl-leukotriene C4 [cytosol] + HCO3- [cytosol] + taurocholate [extracellular] => glutathionyl-leukotriene C4 [extracellular] + HCO3- [extracellular] + taurocholate [cytosol]
   Genes: SLC7A9 or SLCO1A2 or SLCO1B3

27. (reversible)
   glutathionyl-leukotriene C4 [extracellular] + HCO3- [extracellular] + taurochenodeoxycholate [cytosol] => glutathionyl-leukotriene C4 [cytosol] + HCO3- [cytosol] + taurochenodeoxycholate [extracellular]
   Genes: SLC7A9 or SLCO1A2 or SLCO1B3

28. HMR_1892
   glutathionyl-leukotriene C4 [cytosol] + HCO3- [cytosol] + taurochenodeoxycholate [extracellular] => glutathionyl-leukotriene C4 [extracellular] + HCO3- [extracellular] + taurochenodeoxycholate [cytosol]
   Genes: SLC7A9 or SLCO1A2 or SLCO1B3

29. (reversible)
   GSH [extracellular] + HCO3- [extracellular] + taurocholate [cytosol] => GSH [cytosol] + HCO3- [cytosol] + taurocholate [extracellular]
   Genes: SLC7A9 or SLCO1A2 or SLCO1B3

30. HMR_1876
   glycocholate [extracellular] + GSH [cytosol] + HCO3- [cytosol] => glycocholate [cytosol] + GSH [extracellular] + HCO3- [extracellular]
   Genes: SLC7A9 or SLCO1A2 or SLCO1B3

31. (reversible)
   glycocholate [cytosol] + HCO3- [extracellular] + S-glutathionyl-2-4-dinitrobenzene [extracellular] => glycocholate [extracellular] + HCO3- [cytosol] + S-glutathionyl-2-4-dinitrobenzene [cytosol]
   Genes: SLC7A9 or SLCO1A2 or SLCO1B3

32. HMR_1884
   glycocholate [extracellular] + HCO3- [cytosol] + S-glutathionyl-2-4-dinitrobenzene [cytosol] => glycocholate [cytosol] + HCO3- [extracellular] + S-glutathionyl-2-4-dinitrobenzene [extracellular]
   Genes: SLC7A9 or SLCO1A2 or SLCO1B3

33. (reversible)
   glycocholate [cytosol] + HCO3- [extracellular] + S-glutathionyl-ethacrynic acid [extracellular] => glycocholate [extracellular] + HCO3- [cytosol] + S-glutathionyl-ethacrynic acid [cytosol]
   Genes: SLC7A9 or SLCO1A2 or SLCO1B3

34. HMR_1885
   glycocholate [extracellular] + HCO3- [cytosol] + S-glutathionyl-ethacrynic acid [cytosol] => glycocholate [cytosol] + HCO3- [extracellular] + S-glutathionyl-ethacrynic acid [extracellular]
   Genes: SLC7A9 or SLCO1A2 or SLCO1B3

35. (reversible)
   GSH [extracellular] + HCO3- [extracellular] + taurochenodeoxycholate [cytosol] => GSH [cytosol] + HCO3- [cytosol] + taurochenodeoxycholate [extracellular]
   Genes: SLC7A9 or SLCO1A2 or SLCO1B3

36. HMR_1877
   GSH [cytosol] + HCO3- [cytosol] + taurocholate [extracellular] => GSH [extracellular] + HCO3- [extracellular] + taurocholate [cytosol]
   Genes: SLC7A9 or SLCO1A2 or SLCO1B3

37. (reversible)
   HCO3- [extracellular] + S-glutathionyl-2-4-dinitrobenzene [extracellular] + taurocholate [cytosol] => HCO3- [cytosol] + S-glutathionyl-2-4-dinitrobenzene [cytosol] + taurocholate [extracellular]
   Genes: SLC7A9 or SLCO1A2 or SLCO1B3

38. HMR_1879
   GSH [cytosol] + HCO3- [cytosol] + taurochenodeoxycholate [extracellular] => GSH [extracellular] + HCO3- [extracellular] + taurochenodeoxycholate [cytosol]
   Genes: SLC7A9 or SLCO1A2 or SLCO1B3

39. (reversible)
   HCO3- [extracellular] + S-glutathionyl-ethacrynic acid [extracellular] + taurocholate [cytosol] => HCO3- [cytosol] + S-glutathionyl-ethacrynic acid [cytosol] + taurocholate [extracellular]
   Genes: SLC7A9 or SLCO1A2 or SLCO1B3

40. HMR_1890
   HCO3- [cytosol] + S-glutathionyl-2-4-dinitrobenzene [cytosol] + taurocholate [extracellular] => HCO3- [extracellular] + S-glutathionyl-2-4-dinitrobenzene [extracellular] + taurocholate [cytosol]
   Genes: SLC7A9 or SLCO1A2 or SLCO1B3

41. (reversible)
   HCO3- [extracellular] + S-glutathionyl-2-4-dinitrobenzene [extracellular] + taurochenodeoxycholate [cytosol] => HCO3- [cytosol] + S-glutathionyl-2-4-dinitrobenzene [cytosol] + taurochenodeoxycholate [extracellular]
   Genes: SLC7A9 or SLCO1A2 or SLCO1B3

42. HMR_1891
   HCO3- [cytosol] + S-glutathionyl-ethacrynic acid [cytosol] + taurocholate [extracellular] => HCO3- [extracellular] + S-glutathionyl-ethacrynic acid [extracellular] + taurocholate [cytosol]
   Genes: SLC7A9 or SLCO1A2 or SLCO1B3

43. (reversible)
   HCO3- [extracellular] + S-glutathionyl-ethacrynic acid [extracellular] + taurochenodeoxycholate [cytosol] => HCO3- [cytosol] + S-glutathionyl-ethacrynic acid [cytosol] + taurochenodeoxycholate [extracellular]
   Genes: SLC7A9 or SLCO1A2 or SLCO1B3

44. HMR_1893
   HCO3- [cytosol] + S-glutathionyl-2-4-dinitrobenzene [cytosol] + taurochenodeoxycholate [extracellular] => HCO3- [extracellular] + S-glutathionyl-2-4-dinitrobenzene [extracellular] + taurochenodeoxycholate [cytosol]
   Genes: SLC7A9 or SLCO1A2 or SLCO1B3

45. HMR_1872
   ATP [cytosol] + H2O [cytosol] + taurochenodeoxycholate [cytosol] => ADP [cytosol] + H+ [cytosol] + Pi [cytosol] + taurochenodeoxycholate [extracellular]
   Genes: ABCB11 or ABCC1 or ABCC3 or ABCC4 or SLC51A or SLC51B

46. HMR_1866
   2 Na+ [extracellular] + taurochenodeoxycholate [extracellular] => 2 Na+ [cytosol] + taurochenodeoxycholate [cytosol]
   Genes: SLC10A1 or SLC10A2

47. HMR_1894
   HCO3- [cytosol] + S-glutathionyl-ethacrynic acid [cytosol] + taurochenodeoxycholate [extracellular] => HCO3- [extracellular] + S-glutathionyl-ethacrynic acid [extracellular] + taurochenodeoxycholate [cytosol]
   Genes: SLC7A9 or SLCO1A2 or SLCO1B3

48. HMR_1870
   ATP [cytosol] + H2O [cytosol] + taurocholate [cytosol] => ADP [cytosol] + H+ [cytosol] + Pi [cytosol] + taurocholate [extracellular]
   Genes: ABCB11 or ABCC3 or ABCC4 or SLC51A or SLC51B or ABCC11

49. HMR_1865
   2 Na+ [extracellular] + taurocholate [extracellular] => 2 Na+ [cytosol] + taurocholate [cytosol]
   Genes: SLC10A1 or SLC10A2

50. HMR_1867
   glycochenodeoxycholate [extracellular] + 2 Na+ [extracellular] => glycochenodeoxycholate [cytosol] + 2 Na+ [cytosol]
   Genes: SLC10A1 or SLC10A2

51. HMR_1874
   ATP [cytosol] + glycochenodeoxycholate [cytosol] + H2O [cytosol] => ADP [cytosol] + glycochenodeoxycholate [extracellular] + H+ [cytosol] + Pi [cytosol]
   Genes: ABCB11 or ABCC3 or ABCC4 or SLC51A or SLC51B

52. (arm)
   AMP + choloyl-CoA + PPi => pmet_HMR_1848  (endoplasmic reticulum)
   Genes: SLC27A5 or SLC27A2

53. (No1)
   0.00017815 prot_Q9Y2P5 [extracellular] + pmet_HMR_1848 [endoplasmic reticulum] => ATP [endoplasmic reticulum] + cholate [endoplasmic reticulum] + CoA [endoplasmic reticulum]
   Genes: SLC27A5

54. (reversible) (arm)
   ATP + cholate + CoA => pmet_HMR_1848_REV  (endoplasmic reticulum)
   Genes: SLC27A5 or SLC27A2

55. (reversible) (No1)
   0.00017815 prot_Q9Y2P5 [extracellular] + pmet_HMR_1848_REV [endoplasmic reticulum] => AMP [endoplasmic reticulum] + choloyl-CoA [endoplasmic reticulum] + PPi [endoplasmic reticulum]
   Genes: SLC27A5

56. (reversible) (No2)
   0.0095785 prot_O14975 [extracellular] + pmet_HMR_1848_REV [endoplasmic reticulum] => AMP [endoplasmic reticulum] + choloyl-CoA [endoplasmic reticulum] + PPi [endoplasmic reticulum]
   Genes: SLC27A2

57. (No2)
   0.00023148 prot_O14975 [extracellular] + pmet_HMR_1848 [endoplasmic reticulum] => ATP [endoplasmic reticulum] + cholate [endoplasmic reticulum] + CoA [endoplasmic reticulum]
   Genes: SLC27A2

Subsystem: Bile acid recycling